Taurine and hypotaurine metabolism in Mycobacterium smegmatis (strain ATCC 700084 / mc(2)155)
Subsystem of Path2Models BMID000000141548, a genome-scale metabolic model of Mycobacterium smegmatis (strain ATCC 700084 / mc(2)155). It holds 9 reactions and 16 genes.
The model assigns no subsystems; reactions are grouped by the KEGG pathway of their KEGG reaction, so a group may be only a fragment of its pathway. Arrows are two-way because the pipeline did not curate directions.

reaction | equation | compartment | EC | gene rule | PMID
L-Alanine:NAD+ oxidoreductase (deaminating) | H2O + L-alanine zwitterion + NAD(+) <-> H(+) + NADH(2-) + NH4(+) + pyruvate | intracellular | 1.4.1.1 | MSMEG_2659 or MSMEG_0688 | -
L-glutamate:NAD+ oxidoreductase (deaminating) | H2O + NAD(+) + L-glutamate <-> H(+) + NADH(2-) + NH4(+) + 2-oxoglutarate | intracellular | 1.4.1.2, 1.4.1.3, 1.4.1.4 | MSMEG_4699 or MSMEG_5442 or MSMEG_3226 or MSMEG_6458 | -
Taurine, 2-oxoglutarate:O2 oxidoreductase (sulfite-forming) | CO(2) + ammonioacetaldehyde + succinate(2-) + HSO(3)(-) <-> 2-oxoglutarate + taurine + dioxygen | intracellular | 1.14.11.17 | MSMEG_0181 or MSMEG_3870 | -
taurine:2-oxoglutarate aminotransferase | 2-oxoglutarate + taurine <-> sulfoacetaldehyde + L-glutamate | intracellular | 2.6.1.55 | MSMEG_2450 | -
3-Sulfo-L-alanine carboxy-lyase (taurine-forming) | H(+) + L-cysteate(1-) <-> CO(2) + taurine | intracellular | 4.1.1.-, 4.1.1.15, 4.1.1.29 | MSMEG_1574 | -
3-Sulfino-L-alanine carboxy-lyase | H(+) + 3-sulfino-L-alanine <-> CO(2) + hypotaurine zwitterion | intracellular | 4.1.1.15, 4.1.1.29 | MSMEG_1574 | -
(5-L-glutamyl)-peptide:taurine 5-glutamyltransferase | taurine + (5-L-Glutamyl)-peptide <-> a peptide + 5-Glutamyl-taurine | intracellular | 2.3.2.2 | MSMEG_0184 or MSMEG_1463 or MSMEG_1615 or MSMEG_3076 | -
acetyl-CoA:phosphate acetyltransferase | CoA + acetyl phosphate(2-) <-> acetyl-CoA(4-) + phosphate | intracellular | 2.3.1.8 | MSMEG_0783 | -
ATP:acetate phosphotransferase | acetyl phosphate(2-) + ADP <-> acetate + ATP | intracellular | 2.7.2.1, 2.7.2.15 | MSMEG_0784 | -